Fatty acid biosynthesis in an organism or community that the file does not name
Subsystem of iMF217_v2 (mfondi/CDKL5_recombinant_production), a genome-scale metabolic model of an organism or community that the file does not name. It holds 33 reactions and 21 genes.
The model file names no subsystems; reactions are grouped by the subsystem or pathway that their identifiers have in BiGG, VMH, KEGG or MetaCyc, so a group may be only a fragment of its pathway.

1. Tetradecanoyl-[acyl-carrier protein]:malonyl-CoA, EC 1.3.1.9, 2.3.1.86
   NAD + Myristoyl-ACP <=> NADH + H+ + (2E)-Tetradecenoyl-[acp]  (cytosol)
   Genes: PSHA_RS04295
   Note: KEGG_RID:R04966
PROTEIN_CLASS:1.3.1.9

2. (3R)-3-Hydroxypalmitoyl-[acyl-carrier-protein] hydro-lyase, EC 2.3.1.85, 2.3.1.86, 4.2.1.59
   HMA <=> H2O + (2E)-Tetradecenoyl-[acp]  (cytosol)
   Genes: PSHA_RS10005 or PSHA_RS07345
   Note: KEGG_RID:R04568
PROTEIN_CLASS:2.3.1.85

3. (3R)-3-Hydroxybutanoyl-[acyl-carrier-protein] hydro-lyase, EC 2.3.1.85, 2.3.1.86, 4.2.1.58
   (R)-3-Hydroxydecanoyl-[acyl-carrier protein] <=> H2O + (2E)-Decenoyl-[acp]  (cytosol)
   Genes: PSHA_RS10005 or PSHA_RS07345
   Note: KEGG_RID:R04535
PROTEIN_CLASS:2.3.1.85

4. Decanoyl-[acyl-carrier protein]:malonyl-CoA, EC 1.3.1.9, 2.3.1.86
   NAD + Decanoyl-ACP <=> NADH + H+ + (2E)-Decenoyl-[acp]  (cytosol)
   Genes: PSHA_RS04295
   Note: KEGG_RID:R04961
PROTEIN_CLASS:1.3.1.9

5. (3R)-3-Hydroxybutanoyl-[acyl-carrier-protein] hydro-lyase, EC 2.3.1.85, 2.3.1.86, 4.2.1.58
   D-3-Hydroxyhexanoyl-[acp] <=> H2O + (2E)-Hexenoyl-[acp]  (cytosol)
   Genes: PSHA_RS10005 or PSHA_RS07345
   Note: KEGG_RID:R04954
PROTEIN_CLASS:2.3.1.85

6. Hexanoyl-[acyl-carrier protein]:malonyl-CoA, EC 1.3.1.9, 2.3.1.86
   NAD + Hexanoyl-ACP <=> NADH + H+ + (2E)-Hexenoyl-[acp]  (cytosol)
   Genes: PSHA_RS04295
   Note: KEGG_RID:R04955
PROTEIN_CLASS:1.3.1.9

7. Hexadecanoyl-[acyl-carrier protein]:malonyl-CoA, EC 1.3.1.9, 2.3.1.86
   NAD + hexadecanoyl-acp <=> NADH + H+ + (2E)-Hexadecenoyl-[acp]  (cytosol)
   Genes: PSHA_RS04295
   Note: KEGG_RID:R04969
PROTEIN_CLASS:1.3.1.9

8. (3R)-3-Hydroxypalmitoyl-[acyl-carrier-protein] hydro-lyase, EC 2.3.1.85, 2.3.1.86, 4.2.1.61
   R-3-hydroxypalmitoyl-acyl-carrierprotein- <=> H2O + (2E)-Hexadecenoyl-[acp]  (cytosol)
   Genes: PSHA_RS10005 or PSHA_RS07345
   Note: KEGG_RID:R04544
PROTEIN_CLASS:2.3.1.85

9. (3R)-3-Hydroxyoctanoyl-[acyl-carrier-protein]:NADP+ oxidoreductase, EC 1.1.1.100, 2.3.1.85, 2.3.1.86
   NADP + (R)-3-Hydroxyoctanoyl-[acyl-carrier protein] <=> NADPH + H+ + 3-oxooctanoyl-acp  (cytosol)
   Genes: (PSHA_RS09285 and PSHA_RS04370 and PSHA_RS10505 and PSHA_RS10615) or PSHA_RS08865 or PSHA_RS04275 or PSHA_RS04355
   Note: KEGG_RID:R04536
PROTEIN_CLASS:1.1.1.100

10. (3R)-3-Hydroxybutanoyl-[acyl-carrier-protein] hydro-lyase, EC 2.3.1.85, 2.3.1.86, 4.2.1.58
   (R)-3-Hydroxyoctanoyl-[acyl-carrier protein] <=> H2O + (2E)-Octenoyl-[acp]  (cytosol)
   Genes: PSHA_RS10005 or PSHA_RS07345
   Note: KEGG_RID:R04537
PROTEIN_CLASS:2.3.1.85

11. Octanoyl-[acyl-carrier protein]:malonyl-CoA, EC 1.3.1.9, 2.3.1.86
   NAD + Octanoyl-ACP <=> NADH + H+ + (2E)-Octenoyl-[acp]  (cytosol)
   Genes: PSHA_RS04295
   Note: KEGG_RID:R04958
PROTEIN_CLASS:1.3.1.9

12. (3R)-3-Hydroxytetradecanoyl-[acyl-carrier-protein]:NADP+, EC 1.1.1.100, 2.3.1.85, 2.3.1.86
   NADP + HMA <=> NADPH + H+ + 3-oxotetradecanoyl-acp  (cytosol)
   Genes: (PSHA_RS09285 and PSHA_RS04370 and PSHA_RS10505 and PSHA_RS10615) or PSHA_RS08865 or PSHA_RS04275 or PSHA_RS04355
   Note: KEGG_RID:R04566
PROTEIN_CLASS:1.1.1.100

13. Dodecanoyl-[acyl-carrier protein]:malonyl-CoA, EC 1.3.1.9, 2.3.1.86
   NAD + Dodecanoyl-ACP <=> NADH + H+ + (2E)-Dodecenoyl-[acp]  (cytosol)
   Genes: PSHA_RS04295
   Note: KEGG_RID:R04724
PROTEIN_CLASS:1.3.1.9

14. (3R)-3-Hydroxybutanoyl-[acyl-carrier-protein] hydro-lyase, EC 2.3.1.85, 2.3.1.86, 4.2.1.58
   D-3-Hydroxydodecanoyl-[acp] <=> H2O + (2E)-Dodecenoyl-[acp]  (cytosol)
   Genes: PSHA_RS10005 or PSHA_RS07345
   Note: KEGG_RID:R04965
PROTEIN_CLASS:2.3.1.85

15. Butyryl-[acyl-carrier protein]:malonyl-CoA, EC 1.3.1.9, 2.3.1.86
   NAD + Butyryl-ACP <=> NADH + H+ + But-2-enoyl-[acyl-carrier protein]  (cytosol)
   Genes: PSHA_RS04295
   Note: KEGG_RID:R04429
PROTEIN_CLASS:1.3.1.9

16. (3R)-3-Hydroxybutanoyl-[acyl-carrier-protein] hydro-lyase, EC 4.2.1.58
   (R)-3-Hydroxybutanoyl-[acyl-carrier protein] <=> H2O + But-2-enoyl-[acyl-carrier protein]  (cytosol)
   Genes: PSHA_RS10005 or PSHA_RS07345
   Note: KEGG_RID:R04428
PROTEIN_CLASS:4.2.1.58

17. hexadecanoyl-ACP:[acyl-carrier-protein] transferase, EC 2.3.1.2
   CoA + hexadecanoyl-acp <=> Palmitoyl-CoA + ACP  (cytosol)
   Genes: PSHA_RS08870

18. acetyl-CoA:[acyl-carrier-protein] S-acetyltransferase, EC 2.3.1.179, 2.3.1.180, 2.3.1.38
   Acetyl-CoA + ACP <=> CoA + Acetyl-ACP  (cytosol)
   Genes: (PSHA_RS08855 and PSHA_RS16310) or (PSHA_RS16310 and PSHA_RS06795)
   Note: KEGG_RID:R01624
PROTEIN_CLASS:2.3.1.180

19. Acyl-[acyl-carrier-protein]:malonyl-[acyl-carrier-protein], EC 2.3.1.179, 2.3.1.180, 2.3.1.41
   H+ + Malonyl-acyl-carrierprotein- + Acetyl-ACP => CO2 + Acetoacetyl-ACP + ACP  (cytosol)
   Genes: (PSHA_RS08855 and PSHA_RS16310) or (PSHA_RS16310 and PSHA_RS06795) or PSHA_RS10295
   Note: KEGG_RID:R04355
PROTEIN_CLASS:2.3.1.41

20. (3R)-3-Hydroxybutanoyl-[acyl-carrier protein]:NADP+ oxidoreductase, EC 1.1.1.100, 2.3.1.85, 2.3.1.86
   NADP + (R)-3-Hydroxybutanoyl-[acyl-carrier protein] <=> NADPH + H+ + Acetoacetyl-ACP  (cytosol)
   Genes: (PSHA_RS09285 and PSHA_RS04370 and PSHA_RS10505 and PSHA_RS10615) or PSHA_RS08865 or PSHA_RS04275 or PSHA_RS04355
   Note: KEGG_RID:R04533
PROTEIN_CLASS:1.1.1.100

21. malonyl-ACP:[acyl-carrier-protein] transferase, EC 2.3.1.39, 2.3.1.85, 2.3.1.86
   Malonyl-CoA + ACP <=> CoA + Malonyl-acyl-carrierprotein-  (cytosol)
   Genes: PSHA_RS08870
   Note: KEGG_RID:R01626
PROTEIN_CLASS:2.3.1.39

22. Decanoyl-[acyl-carrier protein]:malonyl-[acyl-carrier-protein], EC 2.3.1.179, 2.3.1.180, 2.3.1.41
   H+ + Decanoyl-ACP + Malonyl-acyl-carrierprotein- => CO2 + 3-oxododecanoyl-acp + ACP  (cytosol)
   Genes: (PSHA_RS08855 and PSHA_RS16310) or (PSHA_RS16310 and PSHA_RS06795) or PSHA_RS10295
   Note: KEGG_RID:R04963
PROTEIN_CLASS:2.3.1.41

23. (3R)-3-Hydroxydodecanoyl-[acyl-carrier-protein]:NADP+ oxidoreductase, EC 1.1.1.100, 2.3.1.85, 2.3.1.86
   NADP + D-3-Hydroxydodecanoyl-[acp] <=> NADPH + H+ + 3-oxododecanoyl-acp  (cytosol)
   Genes: (PSHA_RS09285 and PSHA_RS04370 and PSHA_RS10505 and PSHA_RS10615) or PSHA_RS08865 or PSHA_RS04275 or PSHA_RS04355
   Note: KEGG_RID:R04964
PROTEIN_CLASS:1.1.1.100

24. butyryl-[acyl-carrier protein]:malonyl-[acyl-carrier-protein], EC 2.3.1.179, 2.3.1.180, 2.3.1.41
   H+ + Butyryl-ACP + Malonyl-acyl-carrierprotein- => CO2 + 3-Oxohexanoyl-[acp] + ACP  (cytosol)
   Genes: (PSHA_RS08855 and PSHA_RS16310) or (PSHA_RS16310 and PSHA_RS06795) or PSHA_RS10295
   Note: KEGG_RID:R04952
PROTEIN_CLASS:2.3.1.41

25. (3R)-3-Hydroxyhexanoyl-[acyl-carrier-protein]:NADP+ oxidoreductase, EC 1.1.1.100, 2.3.1.85, 2.3.1.86
   NADP + D-3-Hydroxyhexanoyl-[acp] <=> NADPH + H+ + 3-Oxohexanoyl-[acp]  (cytosol)
   Genes: (PSHA_RS09285 and PSHA_RS04370 and PSHA_RS10505 and PSHA_RS10615) or PSHA_RS08865 or PSHA_RS04275 or PSHA_RS04355
   Note: KEGG_RID:R04953
PROTEIN_CLASS:1.1.1.100

26. Tetradecanoyl-[acyl-carrier protein]:malonyl-[acyl-carrier-protein], EC 2.3.1.179, 2.3.1.180, 2.3.1.41
   H+ + Myristoyl-ACP + Malonyl-acyl-carrierprotein- => CO2 + 3-oxohexadecanoyl-acp + ACP  (cytosol)
   Genes: (PSHA_RS08855 and PSHA_RS16310) or (PSHA_RS16310 and PSHA_RS06795) or PSHA_RS10295
   Note: KEGG_RID:R04968
PROTEIN_CLASS:2.3.1.41

27. (3R)-3-Hydroxypalmitoyl-[acyl-carrier-protein]:NADP+ oxidoreductase, EC 1.1.1.100, 2.3.1.85, 2.3.1.86
   NADP + R-3-hydroxypalmitoyl-acyl-carrierprotein- <=> NADPH + H+ + 3-oxohexadecanoyl-acp  (cytosol)
   Genes: (PSHA_RS09285 and PSHA_RS04370 and PSHA_RS10505 and PSHA_RS10615) or PSHA_RS08865 or PSHA_RS04275 or PSHA_RS04355
   Note: KEGG_RID:R04543
PROTEIN_CLASS:1.1.1.100

28. hexanoyl-[acyl-carrier protein]:malonyl-[acyl-carrier-protein], EC 2.3.1.179, 2.3.1.180, 2.3.1.41
   H+ + Hexanoyl-ACP + Malonyl-acyl-carrierprotein- => CO2 + 3-oxooctanoyl-acp + ACP  (cytosol)
   Genes: (PSHA_RS08855 and PSHA_RS16310) or (PSHA_RS16310 and PSHA_RS06795) or PSHA_RS10295
   Note: KEGG_RID:R04957
PROTEIN_CLASS:2.3.1.41

29. dodecanoyl-[acyl-carrier-protein]:malonyl-[acyl-carrier-protein], EC 2.3.1.179, 2.3.1.180, 2.3.1.41
   H+ + Dodecanoyl-ACP + Malonyl-acyl-carrierprotein- => CO2 + 3-oxotetradecanoyl-acp + ACP  (cytosol)
   Genes: (PSHA_RS08855 and PSHA_RS16310) or (PSHA_RS16310 and PSHA_RS06795) or PSHA_RS10295
   Note: KEGG_RID:R04726
PROTEIN_CLASS:2.3.1.41

30. Octanoyl-[acyl-carrier protein]:malonyl-[acyl-carrier-protein], EC 2.3.1.179, 2.3.1.180, 2.3.1.41
   H+ + Octanoyl-ACP + Malonyl-acyl-carrierprotein- => CO2 + 3-oxodecanoyl-acp + ACP  (cytosol)
   Genes: (PSHA_RS08855 and PSHA_RS16310) or (PSHA_RS16310 and PSHA_RS06795) or PSHA_RS10295
   Note: KEGG_RID:R04960
PROTEIN_CLASS:2.3.1.41

31. (3R)-3-Hydroxydecanoyl-[acyl-carrier-protein]:NADP+ oxidoreductase, EC 1.1.1.100, 2.3.1.85, 2.3.1.86
   NADP + (R)-3-Hydroxydecanoyl-[acyl-carrier protein] <=> NADPH + H+ + 3-oxodecanoyl-acp  (cytosol)
   Genes: (PSHA_RS09285 and PSHA_RS04370 and PSHA_RS10505 and PSHA_RS10615) or PSHA_RS08865 or PSHA_RS04275 or PSHA_RS04355
   Note: KEGG_RID:R04534
PROTEIN_CLASS:1.1.1.100

32. Palmitate:CoA ligase (AMP-forming), EC 6.2.1.3
   ATP + CoA + H+ + Palmitate => PPi + AMP + Palmitoyl-CoA  (cytosol)
   Genes: (PSHA_RS06855 and PSHA_RS17250) or (PSHA_RS10520 and PSHA_RS10530)
   Note: KEGG_RID:R01280
PROTEIN_CLASS:6.2.1.3

33. Acetyl-CoA:carbon-dioxide ligase (ADP-forming), EC 6.4.1.2
   ATP + Acetyl-CoA + H2CO3 <=> ADP + Phosphate + H+ + Malonyl-CoA  (cytosol)
   Genes: PSHA_RS07135 and PSHA_RS01315
   Note: KEGG_RID:R00742
PROTEIN_CLASS:6.4.1.2